# De Novo Triacylglycerol Biosynthesis TG(a-25:0/i-19:0/i-19:0) (SMP0103617, PW104657)

Organism: Mus musculus
Category: Metabolic

## Reactions
1. NADH + Dihydroxyacetone phosphate + Hydrogen Ion => NAD + Glycerol 3-phosphate; catalysed by Glycerol-3-phosphate dehydrogenase [NAD(+)], cytoplasmic (Gpd1)
2. Anteisopentacosanoyl-CoA + Glycerol 3-phosphate => Coenzyme A + LPA(a-25:0/0:0); catalysed by Glycerol-3-phosphate acyltransferase 1, mitochondrial (Gpam)
3. Transport: LPA(a-25:0/0:0) [Mitochondrial Outer Membrane] => LPA(a-25:0/0:0) [Endoplasmic Reticulum Membrane]
4. LPA(a-25:0/0:0) + Isononadecanoyl-CoA => Coenzyme A + PA(a-25:0/i-19:0); catalysed by 1-acyl-sn-glycerol-3-phosphate acyltransferase beta (Agpat2)
5. Water + PA(a-25:0/i-19:0) => DG(a-25:0/i-19:0/0:0) + Phosphate; catalysed by Phosphatidate phosphatase LPIN1 (Lpin1)
6. Isononadecanoyl-CoA + DG(a-25:0/i-19:0/0:0) => Coenzyme A + TG(a-25:0/i-19:0/i-19:0); catalysed by Diacylglycerol O-acyltransferase 1 (Dgat1)

## Linked pathways
Glycolysis via Dihydroxyacetone phosphate

## Proteins
Diacylglycerol O-acyltransferase 1 (Dgat1, Q9Z2A7); Glycerol-3-phosphate acyltransferase 1, mitochondrial (Gpam, Q61586); Phosphatidate phosphatase LPIN1 (Lpin1, Q91ZP3); 1-acyl-sn-glycerol-3-phosphate acyltransferase beta (Agpat2, Q8K3K7); Glycerol-3-phosphate dehydrogenase [NAD(+)], cytoplasmic (Gpd1, P13707)

## Metabolites
Anteisopentacosanoyl-CoA; Coenzyme A; DG(a-25:0/i-19:0/0:0); Dihydroxyacetone phosphate; Glycerol 3-phosphate; Hydrogen Ion; Isononadecanoyl-CoA; LPA(a-25:0/0:0); NAD; NADH; PA(a-25:0/i-19:0); Phosphate; TG(a-25:0/i-19:0/i-19:0); Water

## Summary
A triglyceride (TG, triacylglycerol, TAG, or triacylglyceride) is an ester derived from glycerol and three fatty acids. Triglycerides are the main constituents of body fat in humans and other animals, as well as vegetable fat. They are also present in the blood to enable the bidirectional transference of adipose fat and blood glucose from the liver, and are a major component of human skin oils (Wikipedia). De novo biosynthesis of triglycerides is also known as the phosphatidic acid pathway, and it is mainly associated with the liver and adipose tissue. All membrane-localized enzymes are coloured dark green in the image. First, dihydroxyacetone phosphate (or glycerone phosphate) from glycolysis is used by the cytosolic enzyme glycerol-3-phosphate dehydrogenase [NAD(+)] to synthesize sn-glycerol 3-phosphate. Second, the mitochondrial outer membrane enzyme glycerol-3-phosphate acyltransferase esterifies an acyl-group to the sn-1 position of sn-glycerol 3-phosphate to form 1-acyl-sn-glycerol 3-phosphate (lysophosphatidic acid or LPA). The next three steps are localized to the endoplasmic reticulum membrane. The enzyme 1-acyl-sn-glycerol-3-phosphate acyltransferase converts LPA into phosphatidic acid (1,2-diacyl-sn-glycerol 3-phosphate) by esterifying an acyl-group to the sn-2 position of the glycerol backbone. Next, magnesium-dependent phosphatidate phosphatase catalyzes the conversion of phosphatidic acid into diacylglycerol. Last, the enzyme diacylglycerol O-acyltransferase synthesizes triacylglycerol from diacylglycerol and a fatty acyl-CoA.